YT_bin_39_pep (JianfengLiu1/Biohydrogen_GEMs_iMeta): Fructose and mannose metabolism
Organism: an organism or community that the file does not name
3 reactions and 4 genes.
The model file names no subsystems; reactions are grouped by the subsystem or pathway that their identifiers have in BiGG, VMH, KEGG or MetaCyc, so a group may be only a fragment of its pathway.

1. D Fructose 1 phosphate D glyceraldehyde 3 phosphate lyase, EC 4.1.2.13
   D-Fructose 1-phosphate <-> Dihydroxyacetone phosphate + D-Glyceraldehyde  (cytosol)
   Genes: YT_bin_39_GM001917
   Rhea 30851, 30852; KEGG R02568; MetaNetX MNXR99460

2. Mannose 1 phosphate guanylyltransferase, EC 2.7.7.13
   GTP + H+ + D-Mannose 1-phosphate -> GDP-D-mannose + Diphosphate  (cytosol)
   Genes: YT_bin_39_GM001929
   Rhea 15229, 15230; KEGG R00885; MetaNetX MNXR101375

3. D sorbitol dehydrogenase  D fructose producing, EC 1.1.1.14, 1.1.1.15
   NAD+ + D-Sorbitol -> D-Fructose + H+ + NADH  (cytosol)
   Genes: YT_bin_39_GM000274 or YT_bin_39_GM000763
   Rhea 33031, 33032; KEGG R00875; MetaNetX MNXR104283